Reactions with no subsystem in an organism or community that the file does not name (part 75 of 79)
Subsystem of Universal-model-MNXref-balanced (pwendering/COMMIT), a genome-scale metabolic model of an organism or community that the file does not name. It holds 21233 reactions.

- 2-(5Z,8Z,11Z,14Z-eicosatetraenoyl)-glycerol + O2 <-> 12-hydroperoxyeicosatetraenoate glyceryl ester in the cytosol. MNXR103599_c, no gene assigned.
- 2-(5Z,8Z,11Z,14Z-eicosatetraenoyl)-glycerol + phosphate <-> H2O + 2-(5Z,8Z,11Z,14Z-eicosatetraenoyl)-sn-glycero-3-phosphate in the cytosol. MNXR103600_c, no gene assigned.
- 2-(5Z,8Z,11Z,14Z-eicosatetraenoyl)-glycerol + ATP <-> H(+) + 2-(5Z,8Z,11Z,14Z-eicosatetraenoyl)-sn-glycero-3-phosphate + ADP in the cytosol. MNXR128009_c, no gene assigned.
- Prostaglandin PGB2 glyceryl ester + H2O <-> Prostaglandin PGE2 glyceryl ester in the cytosol. MNXR103604_c, no gene assigned.
- N-retinylidene-N-retinylethanolamine <-> Iso-A2E(13-cis) in the cytosol. MNXR103621_c, no gene assigned.
- N-retinylidene-N-retinylethanolamine <-> Iso-A2E(11-cis) in the cytosol. MNXR103622_c, no gene assigned.
- N-retinylidene-N-retinylethanolamine <-> Iso-A2E(9-cis) in the cytosol. MNXR103623_c, no gene assigned.
- N-retinylidene-N-retinylethanolamine <-> Iso-A2E(9,13-di-cis) in the cytosol. MNXR103624_c, no gene assigned.
- N-retinylidene-N-retinylethanolamine <-> Iso-A2E(9'-cis) in the cytosol. MNXR103633_c, no gene assigned.
- N-retinylidene-N-retinylethanolamine <-> Iso-A2E(11'-cis) in the cytosol. MNXR103634_c, no gene assigned.
- 13,14-epoxy-retinol <-> 14-hydroxy-4,14-retro-retinol in the cytosol. MNXR103640_c, no gene assigned.
- Neuromedin B; Gly-Asn-Leu + H2O <-> Neuromedin B (1-3) + Neuromedin B (4-10) in the cytosol. MNXR103645_c, no gene assigned.
- Alpha-tocopheryl quinone + ubiquinol-10 <-> Alpha-tocopheryl hydroquinone + ubiquinone-10 in the cytosol. MNXR103652_c, no gene assigned.
- Alpha-tocopheryl quinone <-> 8alpha-hydroxytocopherone in the cytosol. MNXR103658_c, no gene assigned.
- 5,6-epoxy-alpha-tocopheryl quinone + H2O2 <-> 7,8-epoxy-8alpha-hydroperoxytocopherone + H2O in the cytosol. MNXR103659_c, no gene assigned.
- 2,3-epoxy-alpha-tocopheryl quinone + H2O2 <-> 4alpha,5-epoxy-8alpha-hydroperoxytocopherone + H2O in the cytosol. MNXR103660_c, no gene assigned.
- 13,14-epoxy-retinol + H2O <-> 13,14-dihydroxy-retinol in the cytosol. MNXR103679_c, no gene assigned.
- 2-methylglutaconyl-CoA + H2O <-> H(+) + CoA + 2-methylglutaconic acid in the cytosol. MNXR103681_c, no gene assigned.
- lipoxin B4 <-> 5(S),6(S)-epoxy-15(S)-hydroxy-7E,9E,11Z,13E-eicosatetraenoic acid anion; 5(S),6(S)-epoxy-15(S)-HETE + H2O in the cytosol. MNXR103779_c, no gene assigned.
- lipoxin A4 <-> 5(S),6(S)-epoxy-15(S)-hydroxy-7E,9E,11Z,13E-eicosatetraenoic acid anion; 5(S),6(S)-epoxy-15(S)-HETE + H2O in the cytosol. MNXR103780_c, no gene assigned.
- diphosphate + AMP + 3(S)-phytanoyl-CoA <-> CoA + (3S,7R,11R)-phytanate + ATP in the cytosol. MNXR103785_c, no gene assigned.
- 2-trans-7,10,13,16,19-all-cis-docosahexaenoyl-CoA + H2O <-> 3(S)-hydroxy-docosa-7,10,13,16,19-all-cis-pentaenoyl-CoA in the cytosol. MNXR103799_c, no gene assigned.
- (2E,7Z,10Z,13Z,16Z)-docosapentaenoyl-CoA + H2O <-> 3(S)-hydroxy-docosa-7,10,13,16-all-cis-tetraenoyl-CoA in the cytosol. MNXR103809_c, no gene assigned.
- 3(S)-hydroxy-cis-15-tetracosaenoyl-CoA <-> Trans,cis-2,15-tetracosadienoyl-CoA + H2O in the cytosol. MNXR103841_c, no gene assigned.
- 8alpha-hydroxy-gama-tocopherone <-> Gama-tocopheryl quinone in the cytosol. MNXR103866_c, no gene assigned.
- 5-oxo-12(R)-hydroxy-eicosa-8E,10E,14Z-trienoyl-CoA + O2 <-> 5-oxo-12(R)-hydroxy-eicosa-2E,8E,10E,14Z-tetraenoyl-CoA + H2O2 in the cytosol. MNXR103872_c, no gene assigned.
- 3(S),12(R)-dihydroxy-5-oxo-eicosa-8E,10E,14Z-trienoyl-CoA <-> 5-oxo-12(R)-hydroxy-eicosa-2E,8E,10E,14Z-tetraenoyl-CoA + H2O in the cytosol. MNXR103876_c, no gene assigned.
- diphosphate + AMP + 5-oxo-12(R)-hydroxy-eicosa-8E,10E,14Z-trienoyl-CoA <-> CoA + 6,7-dihydro-5-oxo-12-epi-leukotriene B + ATP in the cytosol. MNXR103874_c, no gene assigned.
- diphosphate + AMP + 5-oxo-12(S)-hydroxy-eicosa-8E,10E,14Z-trienoyl-CoA <-> CoA + 6,7-dihydro-5-oxo-12-epi-leukotriene B + ATP in the cytosol. MNXR103884_c, no gene assigned.
- 5-oxo-12(S)-hydroxy-eicosa-8E,10E,14Z-trienoyl-CoA + O2 <-> 5-oxo-12(S)-hydroxy-eicosa-2E,8E,10E,14Z-tetraenoyl-CoA + H2O2 in the cytosol. MNXR103880_c, no gene assigned.
- 3(S),12(S)-dihydroxy-5-oxo-eicosa-8E,10E,14Z-trienoyl-CoA <-> 5-oxo-12(S)-hydroxy-eicosa-2E,8E,10E,14Z-tetraenoyl-CoA + H2O in the cytosol. MNXR103883_c, no gene assigned.
- MNXM164037 <-> H(+) + 3,4-epoxynonanal + Azelaic acid; nonanedioic acid in the cytosol. MNXR103892_c, no gene assigned.
- 15-deoxy-prostaglandin J2 + H2O <-> 13,14-dihydro-Delta(12)-prostaglandin J2(1-) in the cytosol. MNXR103896_c, no gene assigned.
- Prostgd2 <-> H2O + 13,14-dihydro-Delta(12)-prostaglandin J2(1-) in the cytosol. MNXR103947_c, no gene assigned.
- H2O + 15-deoxy-Delta(12,14)-prostaglandin J2(1-) <-> 13,14-dihydro-Delta(12)-prostaglandin J2(1-) in the cytosol. MNXR110775_c, no gene assigned.
- 10,11-dihydro-LTB4-CoA + O2 <-> 5(S),12(R)-dihydroxy-eicosa-2,8-trans-6,14-cis-tetraenoyl-CoA + H2O2 in the cytosol. MNXR103909_c, no gene assigned.
- 3(S),5(S),12(R)-trihydroxy-eicosa-8-trans-6,14-cis-trienoyl-CoA <-> 5(S),12(R)-dihydroxy-eicosa-2,8-trans-6,14-cis-tetraenoyl-CoA + H2O in the cytosol. MNXR103912_c, no gene assigned.
- 5(S),6(S)-epoxy-15(R)-HEPE + H2O <-> 15-epi-lipoxin B5 in the cytosol. MNXR103933_c, no gene assigned.
- 5(S),6(S)-epoxy-15(R)-HEPE + H2O <-> 15-epi-lipoxin A5 in the cytosol. MNXR103934_c, no gene assigned.
- H(+) + CoA + Omega-carboxy-trinor-leukotriene B4 <-> H2O + 18-CoA-18-oxo-dinorleukotriene B4 in the cytosol. MNXR103963_c, no gene assigned.
- H2O2 + 18E-20-oxo-20-CoA-LTB4 <-> 20-CoA-20-oxo-leukotriene B4 + O2 in the cytosol. MNXR103964_c, no gene assigned.
- diphosphate + AMP + 20-CoA-20-oxo-leukotriene B4 <-> CoA + LeuktrB4wcooh + ATP in the cytosol. MNXR103965_c, no gene assigned.
- H(+) + CoA + 18-carboxy-19,20-dinor-leukotriene E4 <-> H2O + CoA-omega-COOH-dinor-LTE4 in the cytosol. MNXR103976_c, no gene assigned.
- CoA-18-COOH-16E-dinor-LTE5 + H2O2 <-> O2 + CoA-omega-COOH-dinor-LTE4 in the cytosol. MNXR103981_c, no gene assigned.
- H2O2 + 18E-20-oxo-20-CoA-LTE4 <-> O2 + CoA-20-COOH-LTE4 in the cytosol. MNXR103978_c, no gene assigned.
- diphosphate + AMP + CoA-20-COOH-LTE4 <-> CoA + ATP + 20-carboxyleukotriene E4(2-) in the cytosol. MNXR103979_c, no gene assigned.
- L-rhamnulose + ATP <-> H(+) + L-rhamnulose 1-phosphate + ADP in the cytosol. MNXR104039_c, no gene assigned.
- H(+) + L-rhamnulose 1-phosphate + ADP <-> ATP + L-rhamnulofuranose in the cytosol. MNXR116249_c, no gene assigned.
- L-rhamnulose <-> L-rhamnulofuranose in the cytosol. MNXR119310_c, no gene assigned.
- S-homocitrate <-> H2O + cis-homoaconitate in the cytosol. MNXR104369_c, no gene assigned.
- H2O + cis-homoaconitate <-> (1R,2S)-homoisocitrate in the cytosol. MNXR100552_c, no gene assigned.
- homocitrate(3-) <-> (1R,2S)-homoisocitrate in the cytosol. MNXR143678_c, no gene assigned.
- H2O + cis-homoaconitate <-> 2 Hydroxybutane 1 2 4 tricarboxylate in the cytosol. MNXR101414_c, no gene assigned.
- H2O + cis-homoaconitate <-> homocitrate(3-) in the cytosol. MNXR141287_c, no gene assigned.
- ubiquinone-6 + FADH2 <-> H(+) + FAD + ubiquinol-6 in the cytosol. MNXR104629_c, no gene assigned.
- H(+) + ubiquinol-8 + FAD <-> ubiquinone-8 + FADH2 in the cytosol. MNXR104630_c, no gene assigned.
- diphosphate + 3''-Adenylylspectinomycin <-> H(+) + spectinomycin(2+) + ATP in the cytosol. MNXR104657_c, no gene assigned.
- 2-methyl-6-phytyl-1,4-benzene-1,4-diol <-> delta-tocopherol in the cytosol. MNXR104747_c, no gene assigned.
- S-homocitrate <-> trans-Homoaconitate + H2O in the cytosol. MNXR104801_c, no gene assigned.
- thromboxane A2 <-> Prostgh2 in the cytosol. MNXR104981_c, no gene assigned.
- Prostgh2 <-> Prostgd2 in the cytosol. MNXR102533_c, no gene assigned.
- Prostgh2 <-> Prostgi2 in the cytosol. MNXR102537_c, no gene assigned.
- 4 CO2 + coproporphyrinogen I <-> 4 H(+) + uroporphyrinogen I in the cytosol. MNXR105141_c, no gene assigned.
- 2 Xylan (4 backbone units, 1 glcur side chain) <-> Xylan (8 backbone units, 2 glcur side chain) + H2O in the cytosol. MNXR105269_c, no gene assigned.
- Xylan (4 backbone units, 1 glcur side chain) + Xylan (8 backbone units, 2 glcur side chain) <-> Xylan (12 backbone units, 3 glcur side chain) + H2O in the cytosol. MNXR105249_c, no gene assigned.
- 42A3HP24DB <-> H2O + xanthurenic acid in the cytosol. MNXR105360_c, no gene assigned.
- 4 CO2 + coproporphyrinogen I <-> 4 H(+) + Uroporphyrinogen I(8-) in the cytosol. MNXR105381_c, no gene assigned.
- diphosphate + P(1),P(4)-bis(5'-guanosyl) tetraphosphate <-> H(+) + 2 GTP in the cytosol. MNXR106338_c, no gene assigned.
- H(+) + H2O2 + thiaminium carboxylate betaine <-> H2O + O2 + thiamine(1+) aldehyde in the cytosol. MNXR106373_c, no gene assigned.
- H2O2 + Thiamin acetic acid <-> H2O + O2 + thiamine(1+) aldehyde in the cytosol. MNXR141826_c, no gene assigned.
- NADH + ATP <-> H(+) + NADPH + ADP in the cytosol. MNXR106390_c, no gene assigned.
- a phosphatidylglycerol + phosphate <-> H2O + 1,2-diacyl-sn-glycero-3-phospho-(1'-sn-glycero-3'-phosphate) in the cytosol. MNXR107281_c, no gene assigned.
- a phosphatidylglycerol + ATP <-> H(+) + ADP + 1,2-diacyl-sn-glycero-3-phospho-(1'-sn-glycero-3'-phosphate) in the cytosol. MNXR126706_c, no gene assigned.
- streptomycin + ATP <-> H(+) + streptomycin 6-phosphate + ADP in the cytosol. MNXR107388_c, no gene assigned.
- streptomycin + phosphate <-> H2O + streptomycin 6-phosphate in the cytosol. MNXR107391_c, no gene assigned.
- streptomycin + ATP <-> diphosphate + 3''-adenylylstreptomycin in the cytosol. MNXR107389_c, no gene assigned.
- streptomycin + ATP <-> H(+) + streptomycin 3''-phosphate(1+) + ADP in the cytosol. MNXR107390_c, no gene assigned.
- 2 H(+) + polynucleotide + phosphate <-> H2O + 5'-phosphopolynucleotide in the cytosol. MNXR107406_c, no gene assigned.
- D-ornithine <-> (2R,4S)-2,4-diaminopentanoate in the cytosol. MNXR107523_c, no gene assigned.
- 2-dehydro-3-deoxy-L-arabinonate + H2O <-> L-arabinonate in the cytosol. MNXR107563_c, no gene assigned.
- L-arabinono-1,4-lactone + H2O <-> H(+) + L-arabinonate in the cytosol. MNXR107564_c, no gene assigned.
- L-Arabino-1,5-lactone + H2O <-> H(+) + L-arabinonate in the cytosol. MNXR134320_c, no gene assigned.
- (2R,3S)-tartrate <-> H2O + trans-2,3-epoxysuccinate(2-) in the cytosol. MNXR107570_c, no gene assigned.
- an N-acyl-D-mannosamine <-> an N-acyl-D-glucosamine in the cytosol. MNXR107644_c, no gene assigned.
- (2E)-enoyl CoA + H2O <-> (3S)-hydroxyacyl-CoA in the cytosol. MNXR107667_c, no gene assigned.
- H2O + a 2'-deoxyribonucleoside 3'-phosphate <-> a 2'-deoxyribonucleoside + phosphate in the cytosol. MNXR107705_c, no gene assigned.
- a nucleoside 3'-phosphate + a 2'-deoxyribonucleoside <-> a ribonucleoside + a 2'-deoxyribonucleoside 5'-phosphate in the cytosol. MNXR109468_c, no gene assigned.
- a ribonucleoside + phosphate <-> H2O + a ribonucleoside 3'-phosphate in the cytosol. MNXR107921_c, no gene assigned.
- a ribonucleoside + phosphate <-> H2O + a ribonucleoside 5'-phosphate in the cytosol. MNXR110972_c, no gene assigned.
- a ribonucleoside + a 2'-deoxyribonucleoside 5'-phosphate <-> a 2'-deoxyribonucleoside + a ribonucleoside 5'-phosphate in the cytosol. MNXR116097_c, no gene assigned.
- H(+) + a 2'-deoxyribonucleoside 5'-phosphate + ADP <-> ATP + a 2'-deoxyribonucleoside in the cytosol. MNXR109850_c, no gene assigned.
- H2O + a 2'-deoxyribonucleoside 5'-phosphate <-> a 2'-deoxyribonucleoside + phosphate in the cytosol. MNXR114092_c, no gene assigned.
- a ribonucleoside 3',5'-bisphosphate + H2O <-> a ribonucleoside 5'-phosphate + phosphate in the cytosol. MNXR128044_c, no gene assigned.
- a ribonucleoside + phosphate <-> H2O + a nucleoside 2'-phosphate in the cytosol. MNXR121291_c, no gene assigned.
- a nucleoside 2',3'-cyclic phosphate + H2O <-> H(+) + a nucleoside 2'-phosphate in the cytosol. MNXR115301_c, no gene assigned.
- CO2 + orcinol <-> H(+) + orsellinate in the cytosol. MNXR107760_c, no gene assigned.
- H(+) + 2 orsellinate <-> H2O + orsellinate depside in the cytosol. MNXR106361_c, no gene assigned.
- ATP + Tropomyosin <-> ADP + O-Phosphotropomyosin in the cytosol. MNXR107864_c, no gene assigned.
- 4-pyridoxolactone + H2O <-> H(+) + 4-pyridoxate in the cytosol. MNXR107873_c, no gene assigned.
- 2-dehydro-3-deoxy-D-arabinonate + H2O <-> D-arabinonate in the cytosol. MNXR107901_c, no gene assigned.
- ATP + Myosin light chain <-> ADP + Myosin light chain phosphate in the cytosol. MNXR107985_c, no gene assigned.
- H(+) + phosphate + Myosin light chain <-> H2O + Myosin light chain phosphate in the cytosol. MNXR107986_c, no gene assigned.
- H(+) + 5-oxohexanoate <-> H2O + cyclohexane-1,3-dione in the cytosol. MNXR108022_c, no gene assigned.
- ATP + [Acetyl-CoA carboxylase] <-> ADP + [Acetyl-CoA carboxylase] phosphate in the cytosol. MNXR108065_c, no gene assigned.
- H(+) + [Acetyl-CoA carboxylase] + phosphate <-> H2O + [Acetyl-CoA carboxylase] phosphate in the cytosol. MNXR108066_c, no gene assigned.
- beta-Adrenergic receptor + ATP <-> ADP + Phospho-beta-adrenergic receptor in the cytosol. MNXR108067_c, no gene assigned.
- (3S)-3,6-diaminohexanoate <-> (3S,5S)-3,5-diaminohexanoate in the cytosol. MNXR108068_c, no gene assigned.
- a nucleoside 2',3'-cyclic phosphate + H2O <-> Nucleoside 2'-phosphate in the cytosol. MNXR108159_c, no gene assigned.
- a nucleoside 2',3'-cyclic phosphate + H2O <-> H(+) + a nucleoside 3'-phosphate in the cytosol. MNXR108160_c, no gene assigned.
- ATP + [Pyruvate dehydrogenase (acetyl-transferring)] <-> ADP + [Pyruvate dehydrogenase (acetyl-transferring)] phosphate in the cytosol. MNXR108179_c, no gene assigned.
- H(+) + phosphate + [Pyruvate dehydrogenase (acetyl-transferring)] <-> H2O + [Pyruvate dehydrogenase (acetyl-transferring)] phosphate in the cytosol. MNXR108180_c, no gene assigned.
- 3-hydroxy-3-(4-methylpent-3-en-1-yl)glutaryl-CoA <-> H2O + 3-(4-methylpent-3-en-1-yl)pent-2-enedioyl-CoA in the cytosol. MNXR108208_c, no gene assigned.
- H2O + 1-guanidino-1-deoxy-scyllo-inositol 4-phosphate <-> 1-guanidiniumyl-1-deoxy-scyllo-inositol(1+) + phosphate in the cytosol. MNXR108211_c, no gene assigned.
- H(+) + phosphate + [3-Methyl-2-oxobutanoate dehydrogenase (lipoamide)] <-> H2O + [3-Methyl-2-oxobutanoate dehydrogenase (lipoamide)] phosphate in the cytosol. MNXR108220_c, no gene assigned.
- ATP + [3-Methyl-2-oxobutanoate dehydrogenase (lipoamide)] <-> ADP + [3-Methyl-2-oxobutanoate dehydrogenase (lipoamide)] phosphate in the cytosol. MNXR108221_c, no gene assigned.
- Hg(2+) + an alkane <-> H(+) + an alkylmercury in the cytosol. MNXR108232_c, no gene assigned.
- H(+) + O-phosphoviomycin + ADP <-> ATP + viomycin in the cytosol. MNXR108289_c, no gene assigned.
- testololactone + H2O <-> H(+) + testolate in the cytosol. MNXR108320_c, no gene assigned.
- H2O + bis-D-fructose 2',1:2,1'-dianhydride <-> inulobiose in the cytosol. MNXR108339_c, no gene assigned.
- H2O + bis-D-fructos 2',1:2,1'-dianhydride <-> inulobiose in the cytosol. MNXR115835_c, no gene assigned.
- H(+) + ADP + N-phospho-D-lombricine <-> ATP + D-lombricine in the cytosol. MNXR108344_c, no gene assigned.
- H(+) + N-phospho-L-lombricine + ADP <-> ATP + D-lombricine in the cytosol. MNXR116025_c, no gene assigned.
- (S)-citramalate <-> mesaconate + H2O in the cytosol. MNXR108346_c, no gene assigned.
- L-threo-3-methylmalic acid <-> mesaconate + H2O in the cytosol. MNXR108347_c, no gene assigned.
- H(+) + CoA + mesaconate <-> H2O + 2-methylfumaryl-CoA in the cytosol. MNXR108348_c, no gene assigned.
- H2O + 2-methylfumaryl-CoA <-> (2R,3S)-beta-methylmalyl-CoA in the cytosol. MNXR109302_c, no gene assigned.
- 3-methylfumaryl-CoA <-> 2-methylfumaryl-CoA in the cytosol. MNXR112716_c, no gene assigned.
- H(+) + triacetate(1-) <-> H2O + triacetate lactone in the cytosol. MNXR108355_c, no gene assigned.
- 2 H(+) + rifamycin B(2-) + O2 <-> H2O2 + rifamycin O in the cytosol. MNXR108384_c, no gene assigned.
- H2O + xanthoaphin <-> protoaphin aglucone in the cytosol. MNXR108389_c, no gene assigned.
- CO2 + undecan-2-one <-> H(+) + 3-oxododecanoate in the cytosol. MNXR108394_c, no gene assigned.
- H(+) + ADP + D-Hamamelose 2(1)-phosphate <-> ATP + D-hamamelose in the cytosol. MNXR108408_c, no gene assigned.
- H(+) + D-hamamelose 2'-phosphate + ADP <-> ATP + D-hamamelose in the cytosol. MNXR115956_c, no gene assigned.
- H(+) + ADP + 7''-O-Phosphohygromycin <-> hygromycin B + ATP in the cytosol. MNXR108412_c, no gene assigned.
- H(+) + 4-O-phosphohygromycin B + ADP <-> hygromycin B + ATP in the cytosol. MNXR113139_c, no gene assigned.
- H(+) + 7''-O-phosphohygromycin B + ADP <-> hygromycin B + ATP in the cytosol. MNXR115975_c, no gene assigned.
- H(+) + ADP + 4-O-phosphohygromycin <-> hygromycin B + ATP in the cytosol. MNXR116281_c, no gene assigned.
- L-rhamnono-1,4-lactone + H2O <-> H(+) + L-rhamnonate in the cytosol. MNXR108414_c, no gene assigned.
- (S)-mandelate <-> (R)-mandelate in the cytosol. MNXR108427_c, no gene assigned.
- H(+) + deoxylimononate D-ring-lactone(2-) <-> H2O + deoxylimonoate in the cytosol. MNXR108438_c, no gene assigned.
- diphosphate + G(5')pppR-RNA <-> GTP + (5')ppPur-mRNA in the cytosol. MNXR108458_c, no gene assigned.
- ATP + 5'-Dephospho-DNA <-> ADP + 5'-Phospho-DNA in the cytosol. MNXR108468_c, no gene assigned.
- H2O + N-acetylisatin <-> N-acetylindoxyl + O2 in the cytosol. MNXR108492_c, no gene assigned.
- UDP-alpha-D-glucosamine <-> UDP-alpha-D-galactosamine in the cytosol. MNXR108499_c, no gene assigned.
- diphosphate + 4-chlorobenzoyl-CoA + AMP <-> CoA + 4-chlorobenzoate + ATP in the cytosol. MNXR108535_c, no gene assigned.
- 4-chlorobenzoyl-CoA + H2O <-> H(+) + CoA + 4-chlorobenzoate in the cytosol. MNXR131512_c, no gene assigned.
- H(+) + N(omega)-phosphohypotaurocyamine(2-) + ADP <-> ATP + hypotaurocyamine zwitterion in the cytosol. MNXR108542_c, no gene assigned.
- H2O + 3-ADP-2-phosphoglycerate(5-) <-> 3-ADP-glycerate(3-) + phosphate in the cytosol. MNXR108559_c, no gene assigned.
- H(+) + phosphate + [Pyruvate kinase] <-> H2O + [Pyruvate kinase] phosphate in the cytosol. MNXR108573_c, no gene assigned.
- H(+) + CoA + piperine <-> piperidine + (E,E)-piperonyl-CoA(4-) in the cytosol. MNXR108574_c, no gene assigned.
- benzyl isothiocyanate <-> benzyl thiocyanate in the cytosol. MNXR108587_c, no gene assigned.
- Myosin heavy chain + ATP <-> ADP + Myosin heavy-chain phosphate in the cytosol. MNXR108600_c, no gene assigned.
- 1,5-dihydro-4H-imidazol-4-one + H2O <-> N-formimidoylglycine in the cytosol. MNXR108602_c, no gene assigned.
- N-formimidoylglycine <-> H2O + 3,5-dihydro-4H-imidazol-4-one in the cytosol. MNXR116244_c, no gene assigned.
- H(+) + N-formimidoylglycine <-> H2O + MNXM97243 in the cytosol. MNXR144524_c, no gene assigned.
- O2 + Peptide tryptophan <-> Peptide formylkynurenine in the cytosol. MNXR108606_c, no gene assigned.
- H(+) + H2O2 + N-methyl-4-pyridone-3-carboxamide <-> H2O + 1-methylnicotinamide + O2 in the cytosol. MNXR108646_c, no gene assigned.
- H(+) + H2O2 + N-methyl-6-pyridone-3-carboxamide <-> H2O + 1-methylnicotinamide + O2 in the cytosol. MNXR111953_c, no gene assigned.
- H(+) + dermatan <-> Chondroitin in the cytosol. MNXR108660_c, no gene assigned.
- CO2 + gamma-amino-beta-hydroxybutyric acid zwitterion <-> H(+) + 3-hydroxy-L-glutamate(1-) in the cytosol. MNXR108680_c, no gene assigned.
- H2O + 2-carboxy-D-arabinitol 1-phosphate <-> 2-carboxy-D-arabinitol + phosphate in the cytosol. MNXR108704_c, no gene assigned.
- H(+) + 2-ethylhexan-1-ol + mono(2-ethylhexyl) phthalate(1-) <-> H2O + bis(2-ethylhexyl) phthalate in the cytosol. MNXR108731_c, no gene assigned.
- 3-phospho-D-erythronic acid <-> 2-hydroxy-3-phosphonooxybut-3-enoic acid + H2O in the cytosol. MNXR108733_c, no gene assigned.
- CDP-alpha-D-paratose <-> CDP-3,6-dideoxy-alpha-D-mannose in the cytosol. MNXR108770_c, no gene assigned.
- peptidylproline (omega=180) <-> peptidylproline (omega=0) in the cytosol. MNXR108777_c, no gene assigned.
- diphosphate + Microsomal-membrane protein <-> phosphate + O-Phospho-microsomal-membrane protein in the cytosol. MNXR108802_c, no gene assigned.
- H2O + S-methyl-3-phospho-1-thio-D-glycerate <-> S-methyl D-thioglycerate + phosphate in the cytosol. MNXR108807_c, no gene assigned.
- H(+) + N'-phosphonatoguanidinoethyl methyl phosphate(2-) + ADP <-> ATP + guanidinoethyl methyl phosphate zwitterion in the cytosol. MNXR108859_c, no gene assigned.
- ATP + [Isocitrate dehydrogenase (NADP+)] <-> ADP + [Isocitrate dehydrogenase (NADP+)] phosphate in the cytosol. MNXR108870_c, no gene assigned.
- Low-density lipoprotein L-serine + ATP <-> ADP + Low-density lipoprotein O-phospho-L-serine in the cytosol. MNXR108871_c, no gene assigned.
- (E)-2-(2-furyl)-3-(5-nitro-2-furyl)acrylamide <-> (Z)-2-(2-furyl)-3-(5-nitro-2-furyl)acrylamide in the cytosol. MNXR108954_c, no gene assigned.
- H(+) + [Hydroxymethylglutaryl-CoA reductase (NADPH)] + phosphate <-> H2O + [Hydroxymethylglutaryl-CoA reductase (NADPH)] phosphate in the cytosol. MNXR108957_c, no gene assigned.
- [Hydroxymethylglutaryl-CoA reductase (NADPH)] + ATP <-> ADP + [Hydroxymethylglutaryl-CoA reductase (NADPH)] phosphate in the cytosol. MNXR108963_c, no gene assigned.
- H(+) + 3alpha,7alpha-dihydroxy-5beta-cholestanoyl-CoA + FAD <-> (24E)-3alpha,7alpha-dihydroxy-5beta-cholest-24-en-26-oyl-CoA + FADH2 in the cytosol. MNXR108959_c, no gene assigned.
- GDP-beta-L-fucose + beta-D-galactosyl-(1->3)-N-acetyl-D-glucosaminyl group <-> H(+) + GDP + beta-D-galactosyl-(1->3)-[alpha-L-fucosyl-(1->4)]-N-acetyl-beta-D-glucosaminyl group in the cytosol. MNXR108962_c, no gene assigned.
- beta-D-galactosyl-(1->3)-N-acetyl-beta-D-glucosaminyl group + GDP-beta-L-fucose <-> H(+) + GDP + beta-D-galactosyl-(1->3)-[alpha-L-fucosyl-(1->4)]-N-acetyl-beta-D-glucosaminyl group in the cytosol. MNXR115154_c, no gene assigned.
- (2R)-2-methylacyl-CoA <-> (2S)-2-methylacyl-CoA in the cytosol. MNXR109085_c, no gene assigned.
- L-2-aminohexano-6-lactam <-> D-2-aminohexano-6-lactam in the cytosol. MNXR109091_c, no gene assigned.
- (3Z,6Z)-dodecadienoyl-CoA <-> (2-trans,6-cis)-dodeca-2,6-dienoyl-CoA in the cytosol. MNXR109096_c, no gene assigned.
- 2 5,6-dihydroxyindole + O2 <-> 2 H2O + 2 indole-5,6-quinone in the cytosol. MNXR109190_c, no gene assigned.
- 6-Hydroxykynurenic acid + H2O <-> 4-(2-amino-5-hydroxyphenyl)-2,4-dioxobutanoic acid in the cytosol. MNXR109214_c, no gene assigned.
- 11-cis-dehydroretinal <-> all-trans-dehydroretinal in the cytosol. MNXR109289_c, no gene assigned.
- CO2 + 3-aminopropane-1,2-diol <-> H(+) + 4-hydroxy-L-threonine in the cytosol. MNXR109310_c, no gene assigned.
- 2 H(+) + 2-chloro(maleyl)acetic acid <-> O2 + 6-Chlorobenzene-1,2,4-triol in the cytosol. MNXR109358_c, no gene assigned.
- CO2 + 2-arylpropionate <-> H(+) + aryl(methyl)malonate(2-) in the cytosol. MNXR109374_c, no gene assigned.
- H2O + 16,17-didehydropregnenolone <-> 16alpha-hydroxypregnenolone in the cytosol. MNXR109375_c, no gene assigned.
- H(+) + 6-oxo-2-hydroxy-7-(4'-chlorophenyl)-3,8,8-trichloroocta-2E,4E,7E-trienoate <-> O2 + 1,1-dichloro-2-(4-chloro-2,3-dihydroxyphenyl)-2-(4-chlorophenyl)ethylene in the cytosol. MNXR109429_c, no gene assigned.
- 1,1-dichloro-2,2-bis(4-chlorophenyl)ethylene + O2 <-> 1,1-dichloro-2-(4-chloro-2,3-dihydroxyphenyl)-2-(4-chlorophenyl)ethylene in the cytosol. MNXR109617_c, no gene assigned.
- H(+) + (2E,4E)-3,8,8,8-tetrachloro-7-(4-chlorophenyl)-2-hydroxy-6-oxo-octa-2,4-dienoate <-> O2 + 2,3-dihydroxy-DDT in the cytosol. MNXR109430_c, no gene assigned.
- 2 H(+) + 3-sulfomuconic acid <-> O2 + 3,4-dihydroxybenzenesulfonate in the cytosol. MNXR109450_c, no gene assigned.
- H(+) + 3-methyl-cis,cis-muconic acid <-> 4-carboxylatomethyl-4-methylbut-2-en-1,4-olide(1-) in the cytosol. MNXR109464_c, no gene assigned.
- 4-carboxylatomethyl-3-methylbut-2-en-1,4-olide(1-) <-> 4-carboxylatomethyl-4-methylbut-2-en-1,4-olide(1-) in the cytosol. MNXR108936_c, no gene assigned.
- 6-aminohexanoate <-> H2O + epsilon-caprolactam in the cytosol. MNXR109507_c, no gene assigned.
- CO2 + 4,4'-dichlorodiphenylmethane <-> H(+) + bis(4-chlorophenyl)acetic acid in the cytosol. MNXR109526_c, no gene assigned.
- H2O + Unsym-bis(4'-chlorophenyl)ethylene <-> 2,2-bis(4-chlorophenyl)ethanol in the cytosol. MNXR109620_c, no gene assigned.
- H(+) + (2S)-2-phenyloxirane + H2O + FAD <-> styrene + FADH2 + O2 in the cytosol. MNXR109629_c, no gene assigned.
- CO2 + styrene <-> 3-Isochromanone in the cytosol. MNXR134577_c, no gene assigned.
- H(+) + cis-acetylacrylic acid <-> H2O + protoanemonin in the cytosol. MNXR109646_c, no gene assigned.
- H(+) + 2-chloro(maleyl)acetic acid <-> H2O + cis-2-chloro-4-carboxylatomethylenebut-2-en-1,4-olide in the cytosol. MNXR109647_c, no gene assigned.
- trans-2-chloro-4-carboxylatomethylenebut-2-en-1,4-olide(1-) <-> cis-2-chloro-4-carboxylatomethylenebut-2-en-1,4-olide in the cytosol. MNXR108974_c, no gene assigned.
- 2 CO2 + 2 indan-1-one <-> O2 + 2 2-formylindan-1-one in the cytosol. MNXR109667_c, no gene assigned.
- 4-Hydroxy-9-fluorenone + H2O <-> 3,4-Dihydroxy-3,4-dihydro-9-fluorenone in the cytosol. MNXR109670_c, no gene assigned.
- cyclohexa-2,5-diene-1-carbonyl-CoA <-> cyclohexa-1,5-diene-1-carbonyl-CoA in the cytosol. MNXR109711_c, no gene assigned.
- cyclohexa-1,4-diene-1-carbonyl-CoA <-> cyclohexa-1,5-diene-1-carbonyl-CoA in the cytosol. MNXR109712_c, no gene assigned.
- H(+) + 2-hydroxy-2H-benzo[h]chromene-2-carboxylic acid <-> phenanthrene-3,4-diol + O2 in the cytosol. MNXR109736_c, no gene assigned.
- limonene 1,2-epoxide + H2O <-> limonene-1,2-diol in the cytosol. MNXR109835_c, no gene assigned.
- limonene-1,2-diol <-> H2O + (4R)-limonene 1alpha,2alpha-epoxide in the cytosol. MNXR122834_c, no gene assigned.
- 2-O-(alpha-D-glucopyranosyl)glycerol + phosphate <-> H2O + 2-O-(alpha-D-glucopyranosyl)-sn-glycerol 3-phosphate in the cytosol. MNXR109839_c, no gene assigned.
- 2 H(+) + 2 9-riburonosylhypoxanthine <-> 2 5'-dehydroinosine + O2 in the cytosol. MNXR109860_c, no gene assigned.
- 5-hydroxyisourate + H2O <-> (R)-(-)-allantoin + CO2 in the cytosol. MNXR110012_c, no gene assigned.
- 2 H2O + 2 urobilin <-> O2 + 2 urobilinogen in the cytosol. MNXR110088_c, no gene assigned.
- 2 H2O + 2 L-Urobilin <-> O2 + 2 stercobilinogen in the cytosol. MNXR110089_c, no gene assigned.
- H(+) + 3-Isopropenylpimelyl-CoA <-> H2O + 4-isopropenyl-2-oxocyclohexane-1-carbonyl-CoA in the cytosol. MNXR110188_c, no gene assigned.
- (1R,4R)-dihydrocarvone <-> (1S,4R)-isodihydrocarvone in the cytosol. MNXR110197_c, no gene assigned.
- diphosphate + AMP + cis-2-Methyl-5-isopropylhexa-2,5-dienoyl-CoA <-> CoA + ATP + cis-2,6-dimethyl-5-methylenehept-2-enoic acid in the cytosol. MNXR110226_c, no gene assigned.
- dTDP-4-oxo-2,6-dideoxy-D-allose <-> dTDP-4-oxo-2,6-dideoxy-L-mannose in the cytosol. MNXR110243_c, no gene assigned.
- dTDP-4-oxo-2,6-dideoxy-L-mannose <-> dTDP 1-ester with 2,6-dideoxy-L-erythro-hexopyranos-3-ulose in the cytosol. MNXR137902_c, no gene assigned.
- liquiritigenin <-> H(+) + isoliquiritigenin in the cytosol. MNXR110347_c, no gene assigned.
- isoliquiritigenin + 2 H2O2 <-> 2 H2O + phenoxy radical VI in the cytosol. MNXR116691_c, no gene assigned.
- phenoxy radical VII + H2O <-> phenoxy radical VI in the cytosol. MNXR116692_c, no gene assigned.
- tetrangomycin <-> H2O + tetrangulol in the cytosol. MNXR110420_c, no gene assigned.
- H(+) + H2O + aklanonate <-> O2 + 12-Deoxyaklanonic acid in the cytosol. MNXR110445_c, no gene assigned.
- 6-[3-hydroxy-2-(3,5,7-trioxononanoyl)phenyl]-3,5-dioxohexanoate <-> 2 H2O + 12-Deoxyaklanonic acid in the cytosol. MNXR121319_c, no gene assigned.
- CO2 + 13-Deoxycarminomycin <-> H(+) + 10-carboxy-13-deoxycarminomycin in the cytosol. MNXR110452_c, no gene assigned.
- ecgonine <-> Pseudoecgonine in the cytosol. MNXR110490_c, no gene assigned.
- 3-dimethylallyl-4-hydroxybenzoate + CO2 + H2O <-> O2 + 3-Dimethylallyl-4-hydroxymandelic acid in the cytosol. MNXR110511_c, no gene assigned.
- CO2 + 3-Dimethylallyl-4-hydroxymandelic acid <-> O2 + 3-dimethylallyl-4-hydroxyphenylpyruvate in the cytosol. MNXR110510_c, no gene assigned.
- 3-Methylpyrrole-2,4-dicarboxylic acid + ATP + 3-amino-4,7-dihydroxycoumarin <-> diphosphate + AMP + 5-[[(4,7-Dihydroxy-2-oxo-2H-1-benzopyran-3-yl)amino]carbonyl]-4-methyl-1H-pyrrole-3-carboxylate in the cytosol. MNXR110528_c, no gene assigned.
- H2O + Naphthyl-2-methylene-succinyl-CoA <-> Naphthyl-2-hydroxymethyl-succinyl CoA in the cytosol. MNXR110631_c, no gene assigned.
- H(+) + 2-Hydroxy-8-methylchromene-2-carboxylate <-> O2 + 8-methylnaphthalene-1,2-diol in the cytosol. MNXR110636_c, no gene assigned.
- H(+) + 2-Carboxy-2-hydroxy-8-carboxychromene <-> 1,2-dihydroxy-8-carboxynaphthalene + O2 in the cytosol. MNXR110646_c, no gene assigned.
- H(+) + 2-hydroxy-7-hydroxymethylchromene-2-carboxylate <-> O2 + 1,2-dihydroxy-7-hydroxymethylnaphthalene in the cytosol. MNXR110657_c, no gene assigned.
- H(+) + N-phospho-L-lombricine + ADP <-> ATP + L-lombricine in the cytosol. MNXR110694_c, no gene assigned.
- N(4)-acetyl-L-2,4-diaminobutanoate <-> H2O + L-ectoine in the cytosol. MNXR110696_c, no gene assigned.
- lipoxin A4 <-> H2O + 5,6-Ep-15S-HETE in the cytosol. MNXR110743_c, no gene assigned.
- lipoxin B4 <-> H2O + 5,6-Ep-15S-HETE in the cytosol. MNXR110744_c, no gene assigned.
- H(+) + S-(2-hydroxyethyl)glutathione <-> H2O + Glutathione episulfonium ion in the cytosol. MNXR110825_c, no gene assigned.
- H2O2 + 2-oxophytanate <-> O2 + (2S)-2-hydroxyphytanate in the cytosol. MNXR110850_c, no gene assigned.
- CO2 + 5,6-dihydroxyindole <-> H(+) + D-dopachrome in the cytosol. MNXR110985_c, no gene assigned.
- H2O + 12alpha-hydroxy-3-oxochola-4,6-dien-24-oic acid <-> 7alpha,12alpha-dihydroxy-3-oxochol-4-en-24-oic acid in the cytosol. MNXR110988_c, no gene assigned.
- N-formyl-L-kynurenine zwitterion <-> D-tryptophan + O2 in the cytosol. MNXR111023_c, no gene assigned.
- 3-amino-2-oxopropyl phosphate + CO2 <-> H(+) + (2S)-2-amino-3-oxo-4-(phosphonooxy)butanoate in the cytosol. MNXR111054_c, no gene assigned.
- gamma-carotene + H2O <-> 1'-Hydroxy-gamma-carotene in the cytosol. MNXR111137_c, no gene assigned.
- rhodopin <-> 1'-Hydroxy-gamma-carotene in the cytosol. MNXR116426_c, no gene assigned.
- H2O + Chlorobactene <-> Hydroxychlorobactene in the cytosol. MNXR111164_c, no gene assigned.
- H2O + (9S,10S)-10-hydroxy-9-(phosphonooxy)octadecanoate <-> (9S,10S)-9,10-dihydroxyoctadecanoate + phosphate in the cytosol. MNXR111203_c, no gene assigned.
- H2O + cis-stilbene oxide <-> (R,R)-hydrobenzoin in the cytosol. MNXR111229_c, no gene assigned.
- H(+) + AMP + riboflavin cyclic-4',5'-phosphate <-> FAD in the cytosol. MNXR111238_c, no gene assigned.
- GDP-beta-L-galactose <-> GDP-L-gulose in the cytosol. MNXR111268_c, no gene assigned.
- H(+) + (Z)-4-(2-hydroxy-5-sulfonatophenyl)-2-oxobut-3-enoate <-> 1,2-dihydroxynaphthalene-6-sulfonate + O2 in the cytosol. MNXR111277_c, no gene assigned.
- H(+) + 3-[6-(Carboxymethylene)cyclohexa-2,4-dien-1-ylidene]-2-oxopropanate <-> O2 + 3-Hydroxy-2-naphthoate in the cytosol. MNXR111284_c, no gene assigned.
- H(+) + 4-(3-Hydroxy-2-naphthyl)-2-oxobut-3-enoic acid <-> O2 + 1,2-Anthracenediol in the cytosol. MNXR111294_c, no gene assigned.
- 2 H(+) + 3-(2-Carboxyvinyl)naphthalene-2-carboxylic acid <-> O2 + 1,2-Anthracenediol in the cytosol. MNXR111295_c, no gene assigned.
- R.g.-Keto I <-> Thiothece-474 in the cytosol. MNXR111432_c, no gene assigned.
- 3,6-Nonadienal + 9-oxononanoate <-> (9S)-hydroperoxy-(10E,12Z,15Z)-octadecatrienoate in the cytosol. MNXR111451_c, no gene assigned.
- (9S)-hydroperoxy-(10E,12Z,15Z)-octadecatrienoate <-> H2O + 9,10-EOT in the cytosol. MNXR111448_c, no gene assigned.
- 9,10-EOT <-> 10-OPDA in the cytosol. MNXR111449_c, no gene assigned.
- (9S)-hydroperoxy-(10E,12Z,15Z)-octadecatrienoate <-> H2O + colnelenate in the cytosol. MNXR111450_c, no gene assigned.
- (9S,16S)-dihydroperoxy-(10E,12Z,14E)-octadecatrienoate <-> (9S)-hydroperoxy-(10E,12Z,15Z)-octadecatrienoate + O2 in the cytosol. MNXR129216_c, no gene assigned.
- (11R)-hydroperoxy-(9Z,12Z,15Z)-octadecatrienoate <-> (9S)-hydroperoxy-(10E,12Z,15Z)-octadecatrienoate in the cytosol. MNXR129222_c, no gene assigned.
- 12-oxo-cis-dodec-9-enoic acid + 3-hexenal <-> (13S)-hydroperoxy-(9Z,11E,15Z)-octadecatrienoate in the cytosol. MNXR111453_c, no gene assigned.
- (13S)-hydroperoxy-(9Z,11E,15Z)-octadecatrienoate <-> H2O + Etherolenic acid in the cytosol. MNXR111454_c, no gene assigned.
- (13S)-hydroperoxy-(9Z,11E,15Z)-octadecatrienoate <-> H2O + 12,13-epoxy-(9Z,11E,15Z)-octadecatrienoate in the cytosol. MNXR139566_c, no gene assigned.
- (15Z)-12-oxophyto-10,15-dienoate <-> 12,13-epoxy-(9Z,11E,15Z)-octadecatrienoate in the cytosol. MNXR139192_c, no gene assigned.
- 12,13-epoxy-(9Z,11E,15Z)-octadecatrienoate <-> 12-oxo-cis-10,15-phytodienoate in the cytosol. MNXR143763_c, no gene assigned.
- 12-oxo-cis-dodec-9-enoic acid <-> 12-oxo-trans-10-dodecenoic acid in the cytosol. MNXR111455_c, no gene assigned.
- H(+) + FAD + OPC8-CoA <-> FADH2 + trans-2-Enoyl-OPC8-CoA in the cytosol. MNXR111471_c, no gene assigned.
- H(+) + (6Z,9Z,12Z,15Z,18Z)-tetracosapentaenoyl-CoA + FAD <-> FADH2 + (2E,6Z,9Z,12Z,15Z,18Z)-tetracosahexaenoyl-CoA in the cytosol. MNXR111533_c, no gene assigned.
- (6Z,9Z,12Z,15Z,18Z)-3-Hydroxytetracosapenta-6,9,12,15,18-enoyl-CoA <-> H2O + (2E,6Z,9Z,12Z,15Z,18Z)-tetracosahexaenoyl-CoA in the cytosol. MNXR111534_c, no gene assigned.
- (6Z,9Z,12Z,15Z,18Z)-tetracosapentaenoyl-CoA + O2 <-> H2O2 + (2E,6Z,9Z,12Z,15Z,18Z)-tetracosahexaenoyl-CoA in the cytosol. MNXR120665_c, no gene assigned.
- H(+) + homoeriodictyol chalcone <-> homoeriodictyol in the cytosol. MNXR111575_c, no gene assigned.
- 4 4-hydroxylamino-2,6-dinitrotoluene + O2 <-> 4 H2O + 2 2,2',6,6'-tetranitro-4,4'-azoxytoluene in the cytosol. MNXR111603_c, no gene assigned.
- H(+) + naringin chalcone <-> naringin in the cytosol. MNXR111607_c, no gene assigned.
- CoA + 3'-N-debenzoyl-2'-deoxytaxol <-> baccatin III + (3R)-3-amino-3-phenylpropanoyl-CoA in the cytosol. MNXR111747_c, no gene assigned.
- CoA + N-debenzoyl-(3'-RS)-2'-deoxytaxol <-> baccatin III + (3R)-3-amino-3-phenylpropanoyl-CoA in the cytosol. MNXR122521_c, no gene assigned.
- diphosphate + AMP + (3R)-3-amino-3-phenylpropanoyl-CoA <-> CoA + ATP + L-beta-phenylalanine in the cytosol. MNXR118116_c, no gene assigned.
- H(+) + CoA + 7,10,13,16-docosatetraenoic acid <-> H2O + (7Z,10Z,13Z,16Z)-docosatetraenoyl-CoA in the cytosol. MNXR111763_c, no gene assigned.
- purine-6-thiol + 2 H2O + 2 O2 <-> 2 H2O2 + 6-Thiourate in the cytosol. MNXR111795_c, no gene assigned.
- H(+) + CoA + (13Z,16Z)-docosadienoic acid <-> H2O + (13Z,16Z)-Docosadi-13,16-enoyl-CoA in the cytosol. MNXR111828_c, no gene assigned.
- H(+) + 3-Carbamoyl-2-phenylpropionic acid <-> H2O + 5-Phenyl-1,3-oxazinane-2,4-dione in the cytosol. MNXR111863_c, no gene assigned.
- CO2 + 7-Oxoheptanoic acid <-> H(+) + 2-Oxosuberate in the cytosol. MNXR111879_c, no gene assigned.
- DNA 2,6-diamino-5-formamido-3,4-dihydro-4-oxopyrimidine <-> H2O + DNA containing guanine in the cytosol. MNXR111948_c, no gene assigned.
- Cinchoninone <-> Cinchonidinone in the cytosol. MNXR112094_c, no gene assigned.
- 2-Alkylmalic acid <-> 3-Alkylmalic acid in the cytosol. MNXR112197_c, no gene assigned.
- (25S)-3alpha,7alpha,12alpha-trihydroxy-5beta-cholestan-26-oyl-CoA <-> (25R)-3alpha,7alpha,12alpha-trihydroxy-5beta-cholestan-26-oyl-CoA in the cytosol. MNXR112240_c, no gene assigned.
- Thymine dimer <-> Two thymine residues (in DNA) in the cytosol. MNXR112263_c, no gene assigned.
- 7-Oxateasterone <-> 7-Oxatyphasterol in the cytosol. MNXR112335_c, no gene assigned.
- 14'-apo-beta-carotenal + (3E,5E)-7-hydroxy-6-methylhepta-3,5-dienal <-> 8'-apo-beta-carotenol + O2 in the cytosol. MNXR112380_c, no gene assigned.
- (E,E)-2-methyl-6-oxohepta-2,4-dienol + 14'-apo-beta-carotenal <-> 8'-apo-beta-carotenol + O2 in the cytosol. MNXR114914_c, no gene assigned.
- 6'''-deamino-6'''-oxoneomycin C + H2O2 <-> 6'''-deamino-6'''-hydroxyneomycin C + O2 in the cytosol. MNXR112393_c, no gene assigned.
- butirosin B <-> butirosin A in the cytosol. MNXR112402_c, no gene assigned.
- aldosterone hemiacetal <-> aldosterone in the cytosol. MNXR112443_c, no gene assigned.
- H(+) + N-Acetyl-alpha-D-hexosamine 1-phosphate + ADP <-> ATP + N-acetyl-D-hexosamine in the cytosol. MNXR112451_c, no gene assigned.
- H(+) + N-acetyl-D-hexosamine 1-phosphate + ADP <-> ATP + N-acetyl-D-hexosamine in the cytosol. MNXR126247_c, no gene assigned.
- CO2 + pyropheophorbide a <-> H(+) + C-13(2)-carboxypyropheophorbide a in the cytosol. MNXR112463_c, no gene assigned.
- lupanine <-> 17-Oxosparteine in the cytosol. MNXR112501_c, no gene assigned.
- H(+) + tetrachloro-cis,cis-muconic acid <-> O2 + tetrachlorocatechol in the cytosol. MNXR112571_c, no gene assigned.
- Pyrene-4,5-oxide + H2O <-> trans-4,5-Dihydroxy-4,5-dihydropyrene in the cytosol. MNXR112605_c, no gene assigned.
- Pyrene-1,2-oxide <-> 1-Hydroxypyrene in the cytosol. MNXR112607_c, no gene assigned.
- 1,6-Dihydroxypyrene <-> 1-Hydroxypyrene-6,7-oxide in the cytosol. MNXR112609_c, no gene assigned.
- 1,8-Dihydroxypyrene <-> 1-Hydroxypyrene-7,8-oxide in the cytosol. MNXR112612_c, no gene assigned.
- 1-Hydroxy-6-methoxypyrene <-> 1-Methoxypyrene-6,7-oxide in the cytosol. MNXR112616_c, no gene assigned.
- 4,5-Dihydroxybenzo[a]pyrene + O2 <-> 2 H(+) + 4,5-Chrysenedicarboxylate in the cytosol. MNXR112643_c, no gene assigned.
- CO2 + 4-Chrysenecarboxylate <-> H(+) + 4,5-Chrysenedicarboxylate in the cytosol. MNXR112644_c, no gene assigned.
- CO2 + 5-Chrysenecarboxylate <-> H(+) + 4,5-Chrysenedicarboxylate in the cytosol. MNXR112645_c, no gene assigned.
- Benzo[a]pyrene-11,12-epoxide + H2O <-> Benzo[a]pyrene-trans-11,12-dihydrodiol in the cytosol. MNXR112648_c, no gene assigned.